Glycolysis / Gluconeogenesis in Fructobacillus durionis DSM 19113
Subsystem of EMBL GEMs Fructobacillus durionis DSM 19113, a genome-scale metabolic model of Fructobacillus durionis DSM 19113. It holds 14 reactions and 15 genes.
The model file names no subsystems; reactions are grouped by the subsystem or pathway that their identifiers have in BiGG, VMH, KEGG or MetaCyc, so a group may be only a fragment of its pathway.

1. Alcohol dehydrogenase (ethanol, NADP), EC 1.1.1.1, 1.1.1.184, 1.1.1.2
   Ethanol + NADP+ <-> Acetaldehyde + H+ + NADPH  (cytosol)
   Genes: WP_091501352.1

2. Enolase, EC 4.2.1.11
   D-Glycerate 2-phosphate <-> H2O + Phosphoenolpyruvate  (cytosol)
   Genes: WP_091502601.1

3. Pyruvate kinase, EC 2.7.1.40
   ADP + H+ + Phosphoenolpyruvate -> ATP + Pyruvate  (cytosol)
   Genes: WP_091501586.1

4. L-lactate dehydrogenase, EC 1.1.1.27
   L-Lactate + NAD+ <-> H+ + NADH + Pyruvate  (cytosol)
   Genes: WP_091503037.1 or WP_091503039.1

5. Phosphoglycerate mutase, EC 5.4.2.12
   D-Glycerate 2-phosphate <-> 3-Phospho-D-glycerate  (cytosol)
   Genes: WP_091502904.1 or WP_091503148.1

6. Phosphoglycerate kinase, EC 2.7.2.3
   3-Phospho-D-glycerate + ATP <-> 3-Phospho-D-glyceroyl phosphate + ADP  (cytosol)
   Genes: WP_091503160.1

7. Glyceraldehyde-3-phosphate dehydrogenase, EC 1.2.1.59
   Glyceraldehyde 3-phosphate + NAD+ + Phosphate <-> 3-Phospho-D-glyceroyl phosphate + H+ + NADH  (cytosol)
   Genes: WP_091502765.1

8. Triose-phosphate isomerase, EC 5.3.1.1
   Dihydroxyacetone phosphate <-> Glyceraldehyde 3-phosphate  (cytosol)
   Genes: WP_091502600.1 or WP_091503160.1

9. Glucose-6-phosphate phosphatase, EC 3.1.3.9
   D-Glucose 6-phosphate + H2O -> D-Glucose + Phosphate  (cytosol)
   Genes: WP_091501341.1

10. Hexokinase (D-glucose:ATP), EC 2.7.1.2
   ATP + D-Glucose -> ADP + D-Glucose 6-phosphate + H+  (cytosol)
   Genes: WP_091501910.1

11. Glucose-6-phosphate isomerase, EC 5.3.1.9
   D-Glucose 6-phosphate <-> D-Fructose 6-phosphate  (cytosol)
   Genes: WP_091500989.1 or WP_091501727.1

12. Glycogen phosphorylase
   Glycogen + Phosphate -> D-Glucose 1-phosphate  (cytosol)

13. Glucose-1-phosphate adenylyltransferase, EC 2.7.7.27
   ATP + D-Glucose 1-phosphate + H+ -> ADPglucose + Diphosphate  (cytosol)
   Genes: WP_091501992.1

14. Glycogen synthase (ADPGlc), EC 2.4.1.21
   ADPglucose -> ADP + Glycogen + H+  (cytosol)